Fatty acid synthesis in Escherichia coli P0299438 2
Subsystem of AGORA2 Escherichia coli P0299438 2, a genome-scale metabolic model of Escherichia coli P0299438 2, version 2.01. It holds 127 reactions and 10 genes.

1. 2-methylpropionyl-ACPmalonyl-[acyl-carrier-protein] C-acyltransferase (decarboxylating), EC 2.3.1.41
   2-methylpropionyl-ACP,isobutyryl-ACP + H+ + Malonyl-[acyl-carrier protein] => 4-methyl-3-oxo-pentanoyl-ACP + acyl carrier protein + CO2  (cytosol)
   Genes: ECP02994382_RS04580 and ECP02994382_RS04560

2. 4-methyl-3-oxo-pentanoyl-ACPNADP+ oxidoreductase, EC 1.1.1.100
   4-methyl-3-oxo-pentanoyl-ACP + H+ + NADPH <=> 4-methyl-3-hydroxy-pentanoyl-ACP + NADP+  (cytosol)
   Genes: ECP02994382_RS04570 or ECP02994382_RS22480

3. 3-methylbutanoyl-ACPmalonyl-[acyl-carrier-protein] C-acyltransferase (decarboxylating), EC 2.3.1.41
   3-methylbutanoyl-ACP,isovaleryl-ACP + H+ + Malonyl-[acyl-carrier protein] => 5-methyl-3-oxo-hexanoyl-ACP + acyl carrier protein + CO2  (cytosol)
   Genes: ECP02994382_RS04560 and ECP02994382_RS04580

4. 5-methyl-3-oxo-hexanoyl-ACPNADP+ oxidoreductase, EC 1.1.1.100
   5-methyl-3-oxo-hexanoyl-ACP + H+ + NADPH <=> 5-methyl-3-hydroxy-hexanoyl-ACP + NADP+  (cytosol)
   Genes: ECP02994382_RS04570 or ECP02994382_RS22480

5. 5-methyl-3-hydroxy-hexanoyl-ACP hydro-lyase, EC 4.2.1.59
   5-methyl-3-hydroxy-hexanoyl-ACP => 5-methyl-trans-hex-2-enoyl-ACP + H2O  (cytosol)

6. 5-methyl-trans-hex-2-enoyl-ACPNAD+ oxidoreductase (A-specific), EC 1.3.1.9
   5-methyl-trans-hex-2-enoyl-ACP + H+ + NADH => 5-methyl-hexanoyl-ACP + NAD+  (cytosol)
   Genes: ECP02994382_RS02160

7. 5-methyl-hexanoyl-ACPmalonyl-[acyl-carrier-protein] C-acyltransferase (decarboxylating), EC 2.3.1.41
   5-methyl-hexanoyl-ACP + H+ + Malonyl-[acyl-carrier protein] => 7-methyl-3-oxo-octanoyl-ACP + acyl carrier protein + CO2  (cytosol)
   Genes: ECP02994382_RS04580 and ECP02994382_RS04560

8. 7-methyl-3-oxo-octanoyl-ACPNADP+ oxidoreductase, EC 1.1.1.100
   7-methyl-3-oxo-octanoyl-ACP + H+ + NADPH <=> 7-methyl-3-hydroxy-octanoyl-ACP + NADP+  (cytosol)
   Genes: ECP02994382_RS04570 or ECP02994382_RS22480

9. 7-methyl-3-hydroxy-octanoyl-ACP hydro-lyase, EC 4.2.1.59
   7-methyl-3-hydroxy-octanoyl-ACP => 7-methyl-trans-oct-2-enoyl-ACP + H2O  (cytosol)

10. 7-methyl-trans-oct-2-enoyl-ACPNAD+ oxidoreductase (A-specific), EC 1.3.1.9
   7-methyl-trans-oct-2-enoyl-ACP + H+ + NADH => 7-methyl-octanoyl-ACP + NAD+  (cytosol)
   Genes: ECP02994382_RS02160

11. 7-methyl-octanoyl-ACPmalonyl-[acyl-carrier-protein] C-acyltransferase (decarboxylating), EC 2.3.1.41
   7-methyl-octanoyl-ACP + H+ + Malonyl-[acyl-carrier protein] => 9-methyl-3-oxo-decanoyl-ACP + acyl carrier protein + CO2  (cytosol)
   Genes: ECP02994382_RS04560 and ECP02994382_RS04580

12. 9-methyl-3-oxo-decanoyl-ACPNADP+ oxidoreductase, EC 1.1.1.100
   9-methyl-3-oxo-decanoyl-ACP + H+ + NADPH <=> 9-methyl-3-hydroxy-decanoyl-ACP + NADP+  (cytosol)
   Genes: ECP02994382_RS22480 or ECP02994382_RS04570

13. 9-methyl-3-hydroxy-decanoyl-ACP hydro-lyase, EC 4.2.1.59
   9-methyl-3-hydroxy-decanoyl-ACP => 9-methyl-trans-dec-2-enoyl-ACP + H2O  (cytosol)

14. 9-methyl-trans-dec-2-enoyl-ACPNAD+ oxidoreductase (A-specific), EC 1.3.1.9
   9-methyl-trans-dec-2-enoyl-ACP + H+ + NADH => 9-methyl-decanoyl-ACP + NAD+  (cytosol)
   Genes: ECP02994382_RS02160

15. 9-methyl-decanoyl-ACPmalonyl-[acyl-carrier-protein] C-acyltransferase (decarboxylating), EC 2.3.1.41
   9-methyl-decanoyl-ACP + H+ + Malonyl-[acyl-carrier protein] => 11-methyl-3-oxo-dodecanoyl-ACP + acyl carrier protein + CO2  (cytosol)
   Genes: ECP02994382_RS04560 and ECP02994382_RS04580

16. 11-methyl-3-oxo-dodecanoyl-ACPNADP+ oxidoreductase, EC 1.1.1.100
   11-methyl-3-oxo-dodecanoyl-ACP + H+ + NADPH <=> 11-methyl-3-hydroxy-dodecanoyl-ACP + NADP+  (cytosol)
   Genes: ECP02994382_RS04570 or ECP02994382_RS22480

17. 11-methyl-3-hydroxy-dodecanoyl-ACP hydro-lyase, EC 4.2.1.59
   11-methyl-3-hydroxy-dodecanoyl-ACP => 11-methyl-trans-dodec-2-enoyl-ACP + H2O  (cytosol)

18. 11-methyl-trans-dodec-2-enoyl-ACPNAD+ oxidoreductase (A-specific), EC 1.3.1.9
   11-methyl-trans-dodec-2-enoyl-ACP + H+ + NADH => 11-methyl-dodecanoyl-ACP + NAD+  (cytosol)
   Genes: ECP02994382_RS02160

19. 11-methyl-dodecanoyl-ACPmalonyl-[acyl-carrier-protein] C-acyltransferase (decarboxylating), EC 2.3.1.41
   11-methyl-dodecanoyl-ACP + H+ + Malonyl-[acyl-carrier protein] => 13-methyl-3-oxo-tetra-decanoyl-ACP + acyl carrier protein + CO2  (cytosol)
   Genes: ECP02994382_RS04560 and ECP02994382_RS04580

20. 13-methyl-3-oxo-tetra-decanoyl-ACPNADP+ oxidoreductase, EC 1.1.1.100
   13-methyl-3-oxo-tetra-decanoyl-ACP + H+ + NADPH <=> 13-methyl-3-hydroxy-tetra-decanoyl-ACP + NADP+  (cytosol)
   Genes: ECP02994382_RS22480 or ECP02994382_RS04570

21. 13-methyl-3-hydroxy-tetra-decanoyl-ACP hydro-lyase, EC 4.2.1.59
   13-methyl-3-hydroxy-tetra-decanoyl-ACP => 13-methyl-trans-tetra-dec-2-enoyl-ACP + H2O  (cytosol)

22. 13-methyl-trans-tetra-dec-2-enoyl-ACPNAD+ oxidoreductase (A-specific), EC 1.3.1.9
   13-methyl-trans-tetra-dec-2-enoyl-ACP + H+ + NADH => 13-methyl-tetra-decanoyl-ACP + NAD+  (cytosol)
   Genes: ECP02994382_RS02160

23. 13-methyl-tetra-decanoyl-ACPmalonyl-[acyl-carrier-protein] C-acyltransferase (decarboxylating), EC 2.3.1.41
   13-methyl-tetra-decanoyl-ACP + H+ + Malonyl-[acyl-carrier protein] => 15-methyl-3-oxo-hexa-decanoyl-ACP + acyl carrier protein + CO2  (cytosol)
   Genes: ECP02994382_RS04560 and ECP02994382_RS04580

24. 15-methyl-3-oxo-hexa-decanoyl-ACPNADP+ oxidoreductase, EC 1.1.1.100
   15-methyl-3-oxo-hexa-decanoyl-ACP + H+ + NADPH <=> 15-methyl-3-hydroxy-hexa-decanoyl-ACP + NADP+  (cytosol)
   Genes: ECP02994382_RS04570 or ECP02994382_RS22480

25. 15-methyl-3-hydroxy-hexa-decanoyl-ACP hydro-lyase, EC 4.2.1.59
   15-methyl-3-hydroxy-hexa-decanoyl-ACP => 15-methyl-trans-hexa-dec-2-enoyl-ACP + H2O  (cytosol)

26. 15-methyl-trans-hexa-dec-2-enoyl-ACPNAD+ oxidoreductase (A-specific), EC 1.3.1.9
   15-methyl-trans-hexa-dec-2-enoyl-ACP + H+ + NADH => 15-methyl-hexa-decanoyl-ACP + NAD+  (cytosol)
   Genes: ECP02994382_RS02160

27. 4-methyl-3-oxo-hexanoyl-ACPmalonyl-[acyl-carrier-protein] C-acyltransferase (decarboxylating), EC 2.3.1.41
   2-methylbutanoyl-ACP,2-methylbutyryl-ACP + H+ + Malonyl-[acyl-carrier protein] => 4-methyl-3-oxo-hexanoyl-ACP + acyl carrier protein + CO2  (cytosol)
   Genes: ECP02994382_RS04580 and ECP02994382_RS04560

28. 4-methyl-3-oxo-hexanoyl-ACPNADP+ oxidoreductase, EC 1.1.1.100
   4-methyl-3-oxo-hexanoyl-ACP + H+ + NADPH <=> 4-methyl-3-hydroxy-hexanoyl-ACP + NADP+  (cytosol)
   Genes: ECP02994382_RS22480 or ECP02994382_RS04570

29. 4-methyl-3-hydroxy-hexanoyl-ACP hydro-lyase, EC 4.2.1.59
   4-methyl-3-hydroxy-hexanoyl-ACP => 4-methyl-trans-hex-2-enoyl-ACP + H2O  (cytosol)

30. 4-methyl-trans-hex-2-enoyl-ACPNAD+ oxidoreductase (A-specific), EC 1.3.1.9
   4-methyl-trans-hex-2-enoyl-ACP + H+ + NADH => 4-methyl-hexanoyl-ACP + NAD+  (cytosol)
   Genes: ECP02994382_RS02160

31. 4-methyl-hexanoyl-ACPmalonyl-[acyl-carrier-protein] C-acyltransferase (decarboxylating), EC 2.3.1.41
   4-methyl-hexanoyl-ACP + H+ + Malonyl-[acyl-carrier protein] => 6-methyl-3-oxo-octanoyl-ACP + acyl carrier protein + CO2  (cytosol)
   Genes: ECP02994382_RS04580 and ECP02994382_RS04560

32. 6-methyl-3-oxo-octanoyl-ACPNADP+ oxidoreductase, EC 1.1.1.100
   6-methyl-3-oxo-octanoyl-ACP + H+ + NADPH <=> 6-methyl-3-hydroxy-octanoyl-ACP + NADP+  (cytosol)
   Genes: ECP02994382_RS04570 or ECP02994382_RS22480

33. 6-methyl-3-hydroxy-octanoyl-ACP hydro-lyase, EC 4.2.1.59
   6-methyl-3-hydroxy-octanoyl-ACP => 6-methyl-trans-oct-2-enoyl-ACP + H2O  (cytosol)

34. 6-methyl-trans-oct-2-enoyl-ACPNAD+ oxidoreductase (A-specific), EC 1.3.1.9
   6-methyl-trans-oct-2-enoyl-ACP + H+ + NADH => 6-methyl-octanoyl-ACP + NAD+  (cytosol)
   Genes: ECP02994382_RS02160

35. 6-methyl-octanoyl-ACPmalonyl-[acyl-carrier-protein] C-acyltransferase (decarboxylating), EC 2.3.1.41
   6-methyl-octanoyl-ACP + H+ + Malonyl-[acyl-carrier protein] => 8-methyl-3-oxo-decanoyl-ACP + acyl carrier protein + CO2  (cytosol)
   Genes: ECP02994382_RS04560 and ECP02994382_RS04580

36. 8-methyl-3-oxo-decanoyl-ACPNADP+ oxidoreductase, EC 1.1.1.100
   8-methyl-3-oxo-decanoyl-ACP + H+ + NADPH <=> 8-methyl-3-hydroxy-decanoyl-ACP + NADP+  (cytosol)
   Genes: ECP02994382_RS22480 or ECP02994382_RS04570

37. 8-methyl-3-hydroxy-decanoyl-ACP hydro-lyase, EC 4.2.1.59
   8-methyl-3-hydroxy-decanoyl-ACP => 8-methyl-trans-dec-2-enoyl-ACP + H2O  (cytosol)

38. 8-methyl-trans-dec-2-enoyl-ACPNAD+ oxidoreductase (A-specific), EC 1.3.1.9
   8-methyl-trans-dec-2-enoyl-ACP + H+ + NADH => 8-methyl-decanoyl-ACP + NAD+  (cytosol)
   Genes: ECP02994382_RS02160

39. 8-methyl-decanoyl-ACPmalonyl-[acyl-carrier-protein] C-acyltransferase (decarboxylating), EC 2.3.1.41
   8-methyl-decanoyl-ACP + H+ + Malonyl-[acyl-carrier protein] => 10-methyl-3-oxo-dodecanoyl-ACP + acyl carrier protein + CO2  (cytosol)
   Genes: ECP02994382_RS04580 and ECP02994382_RS04560

40. 10-methyl-3-oxo-dodecanoyl-ACPNADP+ oxidoreductase, EC 1.1.1.100
   10-methyl-3-oxo-dodecanoyl-ACP + H+ + NADPH <=> 10-methyl-3-hydroxy-dodecanoyl-ACP + NADP+  (cytosol)
   Genes: ECP02994382_RS04570 or ECP02994382_RS22480

41. 10-methyl-3-hydroxy-dodecanoyl-ACP hydro-lyase, EC 4.2.1.59
   10-methyl-3-hydroxy-dodecanoyl-ACP => 10-methyl-trans-dodec-2-enoyl-ACP + H2O  (cytosol)

42. 10-methyl-trans-dodec-2-enoyl-ACPNAD+ oxidoreductase (A-specific), EC 1.3.1.9
   10-methyl-trans-dodec-2-enoyl-ACP + H+ + NADH => 10-methyl-dodecanoyl-ACP + NAD+  (cytosol)
   Genes: ECP02994382_RS02160

43. 10-methyl-dodecanoyl-ACPmalonyl-[acyl-carrier-protein] C-acyltransferase (decarboxylating), EC 2.3.1.41
   10-methyl-dodecanoyl-ACP + H+ + Malonyl-[acyl-carrier protein] => 12-methyl-3-oxo-tetra-decanoyl-ACP + acyl carrier protein + CO2  (cytosol)
   Genes: ECP02994382_RS04580 and ECP02994382_RS04560

44. 12-methyl-3-oxo-tetra-decanoyl-ACPNADP+ oxidoreductase, EC 1.1.1.100
   12-methyl-3-oxo-tetra-decanoyl-ACP + H+ + NADPH <=> 12-methyl-3-hydroxy-tetra-decanoyl-ACP + NADP+  (cytosol)
   Genes: ECP02994382_RS04570 or ECP02994382_RS22480

45. 12-methyl-3-hydroxy-tetra-decanoyl-ACP hydro-lyase, EC 4.2.1.59
   12-methyl-3-hydroxy-tetra-decanoyl-ACP => 12-methyl-trans-tetra-dec-2-enoyl-ACP + H2O  (cytosol)

46. 12-methyl-trans-tetra-dec-2-enoyl-ACPNAD+ oxidoreductase (A-specific), EC 1.3.1.9
   12-methyl-trans-tetra-dec-2-enoyl-ACP + H+ + NADH => 12-methyl-tetra-decanoyl-ACP + NAD+  (cytosol)
   Genes: ECP02994382_RS02160

47. 12-methyl-tetra-decanoyl-ACPmalonyl-[acyl-carrier-protein] C-acyltransferase (decarboxylating), EC 2.3.1.41
   12-methyl-tetra-decanoyl-ACP + H+ + Malonyl-[acyl-carrier protein] => 14-methyl-3-oxo-hexa-decanoyl-ACP + acyl carrier protein + CO2  (cytosol)
   Genes: ECP02994382_RS04580 and ECP02994382_RS04560

48. 14-methyl-3-oxo-hexa-decanoyl-ACPNADP+ oxidoreductase, EC 1.1.1.100
   14-methyl-3-oxo-hexa-decanoyl-ACP + H+ + NADPH <=> 14-methyl-3-hydroxy-hexa-decanoyl-ACP + NADP+  (cytosol)
   Genes: ECP02994382_RS22480 or ECP02994382_RS04570

49. 14-methyl-3-hydroxy-hexa-decanoyl-ACP hydro-lyase, EC 4.2.1.59
   14-methyl-3-hydroxy-hexa-decanoyl-ACP => 14-methyl-trans-hexa-dec-2-enoyl-ACP + H2O  (cytosol)

50. 14-methyl-trans-hexa-dec-2-enoyl-ACPNAD+ oxidoreductase (A-specific), EC 1.3.1.9
   14-methyl-trans-hexa-dec-2-enoyl-ACP + H+ + NADH => 14-methyl-hexa-decanoyl-ACP + NAD+  (cytosol)
   Genes: ECP02994382_RS02160

51. 10-methyl-trans-undec-2-enoyl-ACPNAD+ oxidoreductase (A-specific), EC 1.3.1.9
   10-methyl-trans-undec-2-enoyl-ACP + H+ + NADH => 10-methyl-undecanoyl-ACP + NAD+  (cytosol)
   Genes: ECP02994382_RS02160

52. 10-methyl-undecanoyl-ACPmalonyl-[acyl-carrier-protein] C-acyltransferase (decarboxylating), EC 2.3.1.41
   10-methyl-undecanoyl-ACP + H+ + Malonyl-[acyl-carrier protein] => 12-methyl-3-oxo-tridecanoyl-ACP + acyl carrier protein + CO2  (cytosol)
   Genes: ECP02994382_RS04560 and ECP02994382_RS04580

53. 12-methyl-3-oxo-tridecanoyl-ACPNADP+ oxidoreductase, EC 1.1.1.100
   12-methyl-3-oxo-tridecanoyl-ACP + H+ + NADPH <=> 12-methyl-3-hydroxy-tridecanoyl-ACP + NADP+  (cytosol)
   Genes: ECP02994382_RS22480 or ECP02994382_RS04570

54. 12-methyl-trans-tridec-2-enoyl-ACPNAD+ oxidoreductase (A-specific), EC 1.3.1.9
   12-methyl-trans-tridec-2-enoyl-ACP + H+ + NADH => 12-methyl-tridecanoyl-ACP + NAD+  (cytosol)
   Genes: ECP02994382_RS02160

55. 12-methyl-tridecanoyl-ACPmalonyl-[acyl-carrier-protein] C-acyltransferase (decarboxylating), EC 2.3.1.41
   12-methyl-tridecanoyl-ACP + H+ + Malonyl-[acyl-carrier protein] => 14-methyl-3-oxo-pentadecanoyl-ACP + acyl carrier protein + CO2  (cytosol)
   Genes: ECP02994382_RS04560 and ECP02994382_RS04580

56. 14-methyl-3-oxo-pentadecanoyl-ACPNADP+ oxidoreductase, EC 1.1.1.100
   14-methyl-3-oxo-pentadecanoyl-ACP + H+ + NADPH <=> 14-methyl-3-hydroxy-pentadecanoyl-ACP + NADP+  (cytosol)
   Genes: ECP02994382_RS22480 or ECP02994382_RS04570

57. 14-methyl-trans-pentadec-2-enoyl-ACPNAD+ oxidoreductase (A-specific), EC 1.3.1.9
   14-methyl-trans-pentadec-2-enoyl-ACP + H+ + NADH => 14-methyl-pentadecanoyl-ACP + NAD+  (cytosol)
   Genes: ECP02994382_RS02160

58. 4-methyl-trans-pent-2-enoyl-ACPNAD+ oxidoreductase (A-specific), EC 1.3.1.9
   4-methyl-trans-pent-2-enoyl-ACP + H+ + NADH => 4-methyl-pentanoyl-ACP + NAD+  (cytosol)
   Genes: ECP02994382_RS02160

59. 4-methyl-pentanoyl-ACPmalonyl-[acyl-carrier-protein] C-acyltransferase (decarboxylating), EC 2.3.1.41
   4-methyl-pentanoyl-ACP + H+ + Malonyl-[acyl-carrier protein] => 6-methyl-3-oxo-heptanoyl-ACP + acyl carrier protein + CO2  (cytosol)
   Genes: ECP02994382_RS04580 and ECP02994382_RS04560

60. 6-methyl-3-oxo-heptanoyl-ACPNADP+ oxidoreductase, EC 1.1.1.100
   6-methyl-3-oxo-heptanoyl-ACP + H+ + NADPH <=> 6-methyl-3-hydroxy-heptanoyl-ACP + NADP+  (cytosol)
   Genes: ECP02994382_RS22480 or ECP02994382_RS04570

61. 6-methyl-trans-hept-2-enoyl-ACPNAD+ oxidoreductase (A-specific), EC 1.3.1.9
   6-methyl-trans-hept-2-enoyl-ACP + H+ + NADH => 6-methyl-heptanoyl-ACP + NAD+  (cytosol)
   Genes: ECP02994382_RS02160

62. 6-methyl-heptanoyl-ACPmalonyl-[acyl-carrier-protein] C-acyltransferase (decarboxylating), EC 2.3.1.41
   6-methyl-heptanoyl-ACP + H+ + Malonyl-[acyl-carrier protein] => 8-methyl-3-oxo-nonanoyl-ACP + acyl carrier protein + CO2  (cytosol)
   Genes: ECP02994382_RS04560 and ECP02994382_RS04580

63. 8-methyl-3-oxo-nonanoyl-ACPNADP+ oxidoreductase, EC 1.1.1.100
   8-methyl-3-oxo-nonanoyl-ACP + H+ + NADPH <=> 8-methyl-3-hydroxy-nonanoyl-ACP + NADP+  (cytosol)
   Genes: ECP02994382_RS04570 or ECP02994382_RS22480

64. 8-methyl-trans-non-2-enoyl-ACPNAD+ oxidoreductase (A-specific), EC 1.3.1.9
   8-methyl-trans-non-2-enoyl-ACP + H+ + NADH => 8-methyl-nonanoyl-ACP + NAD+  (cytosol)
   Genes: ECP02994382_RS02160

65. 8-methyl-nonanoyl-ACPmalonyl-[acyl-carrier-protein] C-acyltransferase (decarboxylating), EC 2.3.1.41
   8-methyl-nonanoyl-ACP + H+ + Malonyl-[acyl-carrier protein] => 10-methyl-3-oxo-undecanoyl-ACP + acyl carrier protein + CO2  (cytosol)
   Genes: ECP02994382_RS04580 and ECP02994382_RS04560

66. 10-methyl-3-oxo-undecanoyl-ACPNADP+ oxidoreductase, EC 1.1.1.100
   10-methyl-3-oxo-undecanoyl-ACP + H+ + NADPH <=> 10-methyl-3-hydroxy-undecanoyl-ACP + NADP+  (cytosol)
   Genes: ECP02994382_RS22480 or ECP02994382_RS04570

67. 3-hydroxyacyl-CoA dehydratase (3-hydroxyisobutyryl-CoA), EC 4.2.1.17
   2-Methylprop-2-enoyl-CoA + H2O => (S)-3-Hydroxyisobutyryl-CoA  (cytosol)
   Genes: ECP02994382_RS20375 or ECP02994382_RS12250

68. 3-hydroxyacyl-CoA ((R)-3-hydroxybutanoyl-CoA), EC 4.2.1.55
   (R)-3-hydroxybutanoyl-CoA(4-) <=> crotonoyl-CoA(4-) + H2O  (cytosol)
   Genes: ECP02994382_RS22470

69. 3-hydroxyacyl-CoA dehydratase (3-hydroxybutanoyl-CoA), EC 4.2.1.17
   (S)-3-hydroxybutanoyl-CoA(4-) <=> crotonoyl-CoA(4-) + H2O  (cytosol)
   Genes: ECP02994382_RS20375 or ECP02994382_RS12250

70. 2-Methylprop-2-enoyl-CoA (2-Methylbut-2-enoyl-CoA), EC 4.2.1.17
   2-methylcrotonoyl-CoA(4-) + H2O <=> (2S,3S)-3-hydroxy-2-methylbutanoyl-CoA(4-)  (cytosol)
   Genes: ECP02994382_RS12250 or ECP02994382_RS20375

71. 3-hydroxyacyl-CoA dehydrogenase (2-Methylacetoacetyl-CoA), EC 1.1.1.35
   (2S,3S)-3-hydroxy-2-methylbutanoyl-CoA(4-) + NAD+ <=> 2-methylacetoacetyl-CoA(4-) + H+ + NADH  (cytosol)
   Genes: unknown gene and (ECP02994382_RS12250 or ECP02994382_RS20375)

72. Fatty-Acid- Coenzyme A Ligase (Tetradecanoate), EC 6.2.1.3
   ATP + CoA + tetradecanoate (n-C14:0) => AMP + Diphosphate + Tetradecanoyl-CoA (n-C14:0CoA)  (cytosol)
   Genes: ECP02994382_RS08405

73. C160 Fatty Acid Activation, EC 6.2.1.3
   ATP + CoA + Hexadecanoate (n-C16:0) => AMP + Palmitoyl-CoA (n-C16:0CoA) + Diphosphate  (cytosol)
   Genes: ECP02994382_RS08405

74. Fatty-Acid- Coenzyme A Ligase (Hexadecenoate)
   ATP + CoA + Hexadecenoate (n-C16:1) <=> AMP + Hexadecenoyl-CoA (n-C16:1CoA) + Diphosphate  (cytosol)
   Genes: ECP02994382_RS08405

75. C180 Fatty Acid Activation, EC 6.2.1.3
   ATP + CoA + octadecanoate (n-C18:0) => AMP + Diphosphate + Stearoyl-CoA (n-C18:0CoA)  (cytosol)
   Genes: ECP02994382_RS08405

76. C181 Fatty Acid Activation, EC 6.2.1.3
   ATP + CoA + octadecenoate (n-C18:1) => AMP + Octadecenoyl-CoA (n-C18:1CoA) + Diphosphate  (cytosol)
   Genes: ECP02994382_RS08405

77. fatty-acid--CoA ligase (ANTEISO15), EC 6.2.1.3
   ATP + CoA + Fatty acid (Anteiso-C15:0) <=> fa4coa,Anteiso-C15:0 CoA Anteisopentadecanoyl-CoA + AMP + Diphosphate  (cytosol)
   Genes: ECP02994382_RS08405

78. fatty-acid--CoA ligase (ANTEISO17), EC 6.2.1.3
   ATP + CoA + Fatty acid (Anteiso-C17:0) <=> fa12coa,Anteiso-C17:0 CoA Anteisoheptadecanoyl-CoA + AMP + Diphosphate  (cytosol)
   Genes: ECP02994382_RS08405

79. fatty-acid--CoA ligase (ISO14), EC 6.2.1.3
   ATP + CoA + Fatty acid (Iso-C14:0) <=> AMP + fa1coa,Iso-C14:0 CoA Isotetradecanoyl-CoA + Diphosphate  (cytosol)
   Genes: ECP02994382_RS08405

80. fatty-acid--CoA ligase (ISO15), EC 6.2.1.3
   ATP + CoA + Fatty acid (Iso-C15:0) <=> AMP + fa3coa,Iso-C15:0 CoA Isopentadecanoyl-CoA + Diphosphate  (cytosol)
   Genes: ECP02994382_RS08405

81. fatty-acid--CoA ligase (ISO16), EC 6.2.1.3
   ATP + CoA + Fatty acid (iso-C16:0) <=> AMP + fa6coa,Iso-C16:0 CoA Isohexadecanoyl-CoA + Diphosphate  (cytosol)
   Genes: ECP02994382_RS08405

82. fatty-acid--CoA ligase (ISO17), EC 6.2.1.3
   ATP + CoA + Fatty acid (Iso-C17:0) <=> AMP + fa11coa, Iso-C17:0 CoA Isoheptadecanoyl-CoA + Diphosphate  (cytosol)
   Genes: ECP02994382_RS08405

83. 3-hydroxyacyl-CoA dehydrogenase (acetoacetyl-CoA), EC 1.1.1.35
   Acetoacetyl-CoA + H+ + NADH <=> (S)-3-hydroxybutanoyl-CoA(4-) + NAD+  (cytosol)
   Genes: (ECP02994382_RS20375 or ECP02994382_RS12250) and unknown gene

84. 3-hydroxyacyl-CoA dehydrogenase (3-oxohexanoyl-CoA), EC 1.1.1.35
   3-Oxohexanoyl-CoA + H+ + NADH <=> (S)-3-Hydroxyhexanoyl-CoA + NAD+  (cytosol)
   Genes: unknown gene and (ECP02994382_RS20375 or ECP02994382_RS12250)

85. 3-hydroxyacyl-CoA dehydrogenase (3-oxooctanoyl-CoA), EC 1.1.1.35
   3-Oxooctanoyl-CoA + H+ + NADH <=> (S)-3-Hydroxyoctanoyl-CoA + NAD+  (cytosol)
   Genes: (ECP02994382_RS20375 or ECP02994382_RS12250) and unknown gene

86. 3-hydroxyacyl-CoA dehydratase (3-hydroxyoctanoyl-CoA), EC 4.2.1.17
   (S)-3-Hydroxyoctanoyl-CoA <=> H2O + trans-Oct-2-enoyl-CoA  (cytosol)
   Genes: ECP02994382_RS12250 or ECP02994382_RS20375

87. 3-hydroxyacyl-CoA dehydrogenase (3-oxodecanoyl-CoA), EC 1.1.1.35
   3-Oxodecanoyl-CoA + H+ + NADH <=> (S)-3-Hydroxydecanoyl-CoA + NAD+  (cytosol)
   Genes: unknown gene and (ECP02994382_RS12250 or ECP02994382_RS20375)

88. 3-hydroxyacyl-CoA dehydratase (3-hydroxydecanoyl-CoA), EC 4.2.1.17
   (S)-3-Hydroxydecanoyl-CoA <=> trans-Dec-2-enoyl-CoA + H2O  (cytosol)
   Genes: ECP02994382_RS20375 or ECP02994382_RS12250

89. 3-hydroxyacyl-CoA dehydrogenase (3-oxododecanoyl-CoA), EC 1.1.1.35
   3-Oxododecanoyl-CoA + H+ + NADH <=> (S)-3-Hydroxydodecanoyl-CoA + NAD+  (cytosol)
   Genes: unknown gene and (ECP02994382_RS12250 or ECP02994382_RS20375)

90. 3-hydroxyacyl-CoA dehydratase (3-hydroxydodecanoyl-CoA), EC 4.2.1.17
   (S)-3-Hydroxydodecanoyl-CoA <=> trans-Dodec-2-enoyl-CoA + H2O  (cytosol)
   Genes: ECP02994382_RS12250 or ECP02994382_RS20375

91. 3-hydroxyacyl-CoA dehydrogenase (3-oxotetradecanoyl-CoA), EC 1.1.1.35
   3-Oxotetradecanoyl-CoA + H+ + NADH <=> (S)-3-Hydroxytetradecanoyl-CoA + NAD+  (cytosol)
   Genes: unknown gene and (ECP02994382_RS20375 or ECP02994382_RS12250)

92. 3-hydroxyacyl-CoA dehydratase (3-hydroxytetradecanoyl-CoA), EC 4.2.1.17
   (S)-3-Hydroxytetradecanoyl-CoA <=> H2O + trans-Tetradec-2-enoyl-CoA  (cytosol)
   Genes: ECP02994382_RS20375 or ECP02994382_RS12250

93. 3-hydroxyacyl-CoA dehydrogenase (3-oxohexadecanoyl-CoA), EC 1.1.1.35
   3-oxopalmitoyl-CoA(4-) + H+ + NADH <=> (S)-3-Hydroxyhexadecanoyl-CoA + NAD+  (cytosol)
   Genes: unknown gene and (ECP02994382_RS12250 or ECP02994382_RS20375)

94. 3-hydroxyacyl-CoA dehydratase (3-hydroxyhexadecanoyl-CoA), EC 4.2.1.17
   (S)-3-Hydroxyhexadecanoyl-CoA <=> H2O + trans-Hexadec-2-enoyl-CoA  (cytosol)
   Genes: ECP02994382_RS12250 or ECP02994382_RS20375

95. 3-hydroxyadipyl-CoA dehydrogenase (NADH), EC 1.1.1.35
   (3S)-3-Hydroxyadipyl-CoA + NAD+ => H+ + NADH + 3-Oxoadipyl-CoA  (cytosol)
   Genes: unknown gene and (ECP02994382_RS12250 or ECP02994382_RS20375)

96. beta-ketoacyl-ACP synthase, EC 2.3.1.41
   Acetyl-ACP + H+ + Malonyl-[acyl-carrier protein] => acyl carrier protein + Acetoacetyl-ACP + CO2  (cytosol)
   Genes: (ECP02994382_RS04580 and ECP02994382_RS04560) or ECP02994382_RS12150

97. 3-oxoacyl-[acyl-carrier-protein] reductase (n-C4:0), EC 1.1.1.100
   Acetoacetyl-ACP + H+ + NADPH <=> (3R)-3-Hydroxyacyl-[acyl-carrier protein] + NADP+  (cytosol)
   Genes: ECP02994382_RS22480 or ECP02994382_RS04570

98. 3-hydroxyacyl-[acyl-carrier-protein] dehydratase (n-C4:0), EC 4.2.1.59
   (3R)-3-Hydroxyacyl-[acyl-carrier protein] => But-2-enoyl-[acyl-carrier protein] + H2O  (cytosol)

99. enoyl-[acyl-carrier-protein] reductase (NADH) (n-C4:0), EC 1.3.1.9
   But-2-enoyl-[acyl-carrier protein] + H+ + NADH => Butyryl-ACP (n-C4:0ACP) + NAD+  (cytosol)
   Genes: ECP02994382_RS02160

100. 3-oxoacyl-[acyl-carrier-protein] synthase (n-C6:0), EC 2.3.1.41
   Butyryl-ACP (n-C4:0ACP) + H+ + Malonyl-[acyl-carrier protein] => 3-Oxohexanoyl-[acyl-carrier protein] + acyl carrier protein + CO2  (cytosol)
   Genes: (ECP02994382_RS04580 and ECP02994382_RS04560) or ECP02994382_RS12150

101. 3-oxoacyl-[acyl-carrier-protein] reductase (n-C6:0), EC 1.1.1.100
   3-Oxohexanoyl-[acyl-carrier protein] + H+ + NADPH <=> (R)-3-Hydroxyhexanoyl-[acyl-carrier protein] + NADP+  (cytosol)
   Genes: ECP02994382_RS04570 or ECP02994382_RS22480

102. 3-hydroxyacyl-[acyl-carrier-protein] dehydratase (n-C6:0), EC 4.2.1.59
   (R)-3-Hydroxyhexanoyl-[acyl-carrier protein] => H2O + trans-Hex-2-enoyl-[acyl-carrier protein]  (cytosol)

103. enoyl-[acyl-carrier-protein] reductase (NADH) (n-C6:0), EC 1.3.1.9
   H+ + NADH + trans-Hex-2-enoyl-[acyl-carrier protein] => Hexanoyl-ACP (n-C6:0ACP) + NAD+  (cytosol)
   Genes: ECP02994382_RS02160

104. 3-oxoacyl-[acyl-carrier-protein] synthase (n-C8:0), EC 2.3.1.41
   H+ + Hexanoyl-ACP (n-C6:0ACP) + Malonyl-[acyl-carrier protein] => 3-Oxooctanoyl-[acyl-carrier protein] + acyl carrier protein + CO2  (cytosol)
   Genes: (ECP02994382_RS04580 and ECP02994382_RS04560) or ECP02994382_RS12150

105. 3-oxoacyl-[acyl-carrier-protein] reductase (n-C8:0), EC 1.1.1.100
   3-Oxooctanoyl-[acyl-carrier protein] + H+ + NADPH <=> (R)-3-Hydroxyoctanoyl-[acyl-carrier protein] + NADP+  (cytosol)
   Genes: ECP02994382_RS22480 or ECP02994382_RS04570

106. 3-hydroxyacyl-[acyl-carrier-protein] dehydratase (n-C8:0), EC 4.2.1.59
   (R)-3-Hydroxyoctanoyl-[acyl-carrier protein] => H2O + trans-Oct-2-enoyl-[acyl-carrier protein]  (cytosol)

107. enoyl-[acyl-carrier-protein] reductase (NADH) (n-C8:0), EC 1.3.1.9
   H+ + NADH + trans-Oct-2-enoyl-[acyl-carrier protein] => NAD+ + Octanoyl-ACP (n-C8:0ACP)  (cytosol)
   Genes: ECP02994382_RS02160

108. 3-oxoacyl-[acyl-carrier-protein] synthase (n-C10:0), EC 2.3.1.41
   H+ + Malonyl-[acyl-carrier protein] + Octanoyl-ACP (n-C8:0ACP) => 3-Oxodecanoyl-[acyl-carrier protein] + acyl carrier protein + CO2  (cytosol)
   Genes: (ECP02994382_RS04560 and ECP02994382_RS04580) or ECP02994382_RS12150

109. 3-oxoacyl-[acyl-carrier-protein] reductase (n-C10:0), EC 1.1.1.100
   3-Oxodecanoyl-[acyl-carrier protein] + H+ + NADPH <=> (R)-3-Hydroxydecanoyl-[acyl-carrier protein] + NADP+  (cytosol)
   Genes: ECP02994382_RS22480 or ECP02994382_RS04570

110. 3-hydroxyacyl-[acyl-carrier-protein] dehydratase (n-C10:0), EC 4.2.1.59
   (R)-3-Hydroxydecanoyl-[acyl-carrier protein] => H2O + trans-Dec-2-enoyl-[acyl-carrier protein]  (cytosol)

111. enoyl-[acyl-carrier-protein] reductase (NADH) (n-C10:0), EC 1.3.1.9
   H+ + NADH + trans-Dec-2-enoyl-[acyl-carrier protein] => Decanoyl-ACP (n-C10:0ACP) + NAD+  (cytosol)
   Genes: ECP02994382_RS02160

112. 3-oxoacyl-[acyl-carrier-protein] synthase (n-C12:0), EC 2.3.1.41
   Decanoyl-ACP (n-C10:0ACP) + H+ + Malonyl-[acyl-carrier protein] => 3-Oxododecanoyl-[acyl-carrier protein] + acyl carrier protein + CO2  (cytosol)
   Genes: (ECP02994382_RS04560 and ECP02994382_RS04580) or ECP02994382_RS12150

113. 3-oxoacyl-[acyl-carrier-protein] reductase (n-C12:0), EC 1.1.1.100
   3-Oxododecanoyl-[acyl-carrier protein] + H+ + NADPH <=> (R)-3-Hydroxydodecanoyl-[acyl-carrier protein] + NADP+  (cytosol)
   Genes: ECP02994382_RS22480 or ECP02994382_RS04570

114. 3-hydroxyacyl-[acyl-carrier-protein] dehydratase (n-C12:0), EC 4.2.1.59
   (R)-3-Hydroxydodecanoyl-[acyl-carrier protein] => H2O + trans-Dodec-2-enoyl-[acyl-carrier protein]  (cytosol)

115. enoyl-[acyl-carrier-protein] reductase (NADH) (n-C12:0), EC 1.3.1.9
   H+ + NADH + trans-Dodec-2-enoyl-[acyl-carrier protein] => Dodecanoyl-ACP (n-C12:0ACP) + NAD+  (cytosol)
   Genes: ECP02994382_RS02160

116. 3-oxoacyl-[acyl-carrier-protein] synthase (n-C14:0), EC 2.3.1.41
   Dodecanoyl-ACP (n-C12:0ACP) + H+ + Malonyl-[acyl-carrier protein] => 3-Oxotetradecanoyl-[acyl-carrier protein] + acyl carrier protein + CO2  (cytosol)
   Genes: (ECP02994382_RS04560 and ECP02994382_RS04580) or ECP02994382_RS12150

117. 3-oxoacyl-[acyl-carrier-protein] reductase (n-C14:0), EC 1.1.1.100
   3-Oxotetradecanoyl-[acyl-carrier protein] + H+ + NADPH <=> (R)-3-Hydroxytetradecanoyl-[acyl-carrier protein] + NADP+  (cytosol)
   Genes: ECP02994382_RS04570 or ECP02994382_RS22480

118. 3-hydroxyacyl-[acyl-carrier-protein] dehydratase (n-C14:0), EC 4.2.1.59
   (R)-3-Hydroxytetradecanoyl-[acyl-carrier protein] => H2O + trans-Tetradec-2-enoyl-[acyl-carrier protein]  (cytosol)

119. enoyl-[acyl-carrier-protein] reductase (NADH) (n-C14:0), EC 1.3.1.9
   H+ + NADH + trans-Tetradec-2-enoyl-[acyl-carrier protein] => Myristoyl-ACP (n-C14:0ACP) + NAD+  (cytosol)
   Genes: ECP02994382_RS02160

120. 3-oxoacyl-[acyl-carrier-protein] synthase (n-C16:0), EC 2.3.1.41
   H+ + Malonyl-[acyl-carrier protein] + Myristoyl-ACP (n-C14:0ACP) => 3-Oxohexadecanoyl-[acyl-carrier protein] + acyl carrier protein + CO2  (cytosol)
   Genes: (ECP02994382_RS04580 and ECP02994382_RS04560) or ECP02994382_RS12150

121. 3-oxoacyl-[acyl-carrier-protein] reductase (n-C16:0), EC 1.1.1.100
   3-Oxohexadecanoyl-[acyl-carrier protein] + H+ + NADPH <=> R-3-hydroxypalmitoyl-[acyl-carrier protein] + NADP+  (cytosol)
   Genes: ECP02994382_RS22480 or ECP02994382_RS04570

122. 3-hydroxyacyl-[acyl-carrier-protein] dehydratase (n-C16:0), EC 4.2.1.59
   R-3-hydroxypalmitoyl-[acyl-carrier protein] => H2O + trans-Hexadec-2-enoyl-[acyl-carrier protein]  (cytosol)

123. enoyl-[acyl-carrier-protein] reductase (NADH) (n-C16:0), EC 1.3.1.9
   H+ + NADH + trans-Hexadec-2-enoyl-[acyl-carrier protein] => NAD+ + Palmitoyl-ACP (n-C16:0ACP)  (cytosol)
   Genes: ECP02994382_RS02160

124. 3-oxoacyl-[acyl-carrier-protein] synthase (n-C18:0), EC 2.3.1.41
   H+ + Malonyl-[acyl-carrier protein] + Palmitoyl-ACP (n-C16:0ACP) => 3-Oxooctadecanoyl-[acyl-carrier protein] + acyl carrier protein + CO2  (cytosol)
   Genes: ECP02994382_RS04560 and ECP02994382_RS04580

125. 3-oxoacyl-[acyl-carrier-protein] reductase (n-C18:0), EC 1.1.1.100
   3-Oxooctadecanoyl-[acyl-carrier protein] + H+ + NADPH <=> (R)-3-Hydroxyoctadecanoyl-[acyl-carrier protein] + NADP+  (cytosol)
   Genes: ECP02994382_RS22480 or ECP02994382_RS04570

126. 3-hydroxyacyl-[acyl-carrier-protein] dehydratase (n-C18:0), EC 4.2.1.59
   (R)-3-Hydroxyoctadecanoyl-[acyl-carrier protein] => H2O + trans-octadec-2-enoyl-[acyl-carrier protein]  (cytosol)

127. enoyl-[acyl-carrier-protein] reductase (NADH) (n-C18:0), EC 1.3.1.9
   H+ + NADH + trans-octadec-2-enoyl-[acyl-carrier protein] => NAD+ + Octadecanoyl-ACP (n-C18:0ACP)  (cytosol)
   Genes: ECP02994382_RS02160